One subsystem of Homo sapiens (matthiaskoenig/sbmlutils), a genome-scale metabolic model of Homo sapiens: 40 reactions and 9 genes.

reaction | equation | compartment | EC | gene rule | PMID
Myo Inositol 1 phosphate synthase | D-Glucose 6-phosphate → 1D-myo-Inositol 1-phosphate | cytosol | 5.5.1.4 | Isyna1_AT1 | -
Myo-inositol 1-phosphatase | H2O + 1D-myo-Inositol 1-phosphate → Myo-Inositol + Phosphate | cytosol | 3.1.3.25 | Impa1_AT1 | -
Phosphatidylinositol-4,5-bisphosphate 5-phosphatase (C16:0, C16:0) | H2O + Pail45p hs 16 0 16 0 → Pail4p hs 16 0 16 0 + Phosphate | cytosol | - | Synj1_AT2 or Synj1_AT1 | -
PI4PLC 16 0 16 0 | H2O + Pail4p hs 16 0 16 0 → Dag hs 16 0 16 0 + H+ + Mi14p c | cytosol | - | Plcb3_AT1 | -
Phosphatidylinositol-4-phosphate 4-phosphatase (C16:0,C16:0) | H2O + Pail4p hs 16 0 16 0 → Pail hs 16 0 16 0 + Phosphate | cytosol | - | - | -
PIPLC 16 0 16 0 | H2O + Pail hs 16 0 16 0 → Dag hs 16 0 16 0 + H+ + 1D-myo-Inositol 1-phosphate | cytosol | - | Plcb3_AT1 | -
Phosphatidylinositol-4,5-bisphosphate 5-phosphatase (C16:0, C18:1) | H2O + Pail45p hs 16 0 18 1 → Pail4p hs 16 0 18 1 + Phosphate | cytosol | - | Synj1_AT2 or Synj1_AT1 | -
PI4PLC 16 0 18 1 | H2O + Pail4p hs 16 0 18 1 → Diacylglycerol (homo sapiens, C16:0, C18:1) cytosol + H+ + Mi14p c | cytosol | - | Plcb3_AT1 | -
Phosphatidylinositol-4-phosphate 4-phosphatase (C16:0,C18:1) | H2O + Pail4p hs 16 0 18 1 → Pail hs 16 0 18 1 + Phosphate | cytosol | - | - | -
PIPLC 16 0 18 1 | H2O + Pail hs 16 0 18 1 → Diacylglycerol (homo sapiens, C16:0, C18:1) cytosol + H+ + 1D-myo-Inositol 1-phosphate | cytosol | - | Plcb3_AT1 | -
Phosphatidylinositol-4,5-bisphosphate 5-phosphatase (C16:0, C18:2) | H2O + Pail45p hs 16 0 18 2 → Pail4p hs 16 0 18 2 + Phosphate | cytosol | - | Synj1_AT2 or Synj1_AT1 | -
PI4PLC 16 0 18 2 | H2O + Pail4p hs 16 0 18 2 → Dag hs 16 0 18 2 + H+ + Mi14p c | cytosol | - | Plcb3_AT1 | -
Phosphatidylinositol-4-phosphate 4-phosphatase (C16:0,C18:2) | H2O + Pail4p hs 16 0 18 2 → Pail hs 16 0 18 2 + Phosphate | cytosol | - | - | -
PIPLC 16 0 18 2 | H2O + Pail hs 16 0 18 2 → Dag hs 16 0 18 2 + H+ + 1D-myo-Inositol 1-phosphate | cytosol | - | Plcb3_AT1 | -
Phosphatidylinositol-4,5-bisphosphate 5-phosphatase (C18:1, C18:1) | H2O + Pail45p hs 18 1 18 1 → Pail4p hs 18 1 18 1 + Phosphate | cytosol | - | Synj1_AT2 or Synj1_AT1 | -
PI4PLC 18 1 18 1 | H2O + Pail4p hs 18 1 18 1 → Dag hs 18 1 18 1 + H+ + Mi14p c | cytosol | - | Plcb3_AT1 | -
Phosphatidylinositol-4-phosphate 4-phosphatase (C18:1,C18:1) | H2O + Pail4p hs 18 1 18 1 → Pail hs 18 1 18 1 + Phosphate | cytosol | - | - | -
PIPLC 18 1 18 1 | H2O + Pail hs 18 1 18 1 → Dag hs 18 1 18 1 + H+ + 1D-myo-Inositol 1-phosphate | cytosol | - | Plcb3_AT1 | -
Phosphatidylinositol-4,5-bisphosphate 5-phosphatase (C18:1, C18:2) | H2O + Pail45p hs 18 1 18 2 → Pail4p hs 18 1 18 2 + Phosphate | cytosol | - | Synj1_AT2 or Synj1_AT1 | -
PI4PLC 18 1 18 2 | H2O + Pail4p hs 18 1 18 2 → Dag hs 18 1 18 2 + H+ + Mi14p c | cytosol | - | Plcb3_AT1 | -
Phosphatidylinositol-4-phosphate 4-phosphatase (C18:1,C18:2) | H2O + Pail4p hs 18 1 18 2 → Pail hs 18 1 18 2 + Phosphate | cytosol | - | - | -
PIPLC 18 1 18 2 | H2O + Pail hs 18 1 18 2 → Dag hs 18 1 18 2 + H+ + 1D-myo-Inositol 1-phosphate | cytosol | - | Plcb3_AT1 | -
Phosphatidylinositol-4,5-bisphosphate 5-phosphatase (C18:2, C16:0) | H2O + Phosphatidylinositol 4,5-bisphosphate (homo sapiens, C18:2, C16:0) → 1-Phosphatidyl-1D-myo-inositol 4-phosphate (homo sapiens, C18:2, C16:0) + Phosphate | cytosol | - | Synj1_AT2 or Synj1_AT1 | -
Phosphatidylinositol 4-phosphate phospholipase C (C18:2,C16:0) | H2O + 1-Phosphatidyl-1D-myo-inositol 4-phosphate (homo sapiens, C18:2, C16:0) → Diacylglycerol (homo sapiens, C18:2, C16:0) + H+ + Mi14p c | cytosol | - | Plcb3_AT1 | -
Phosphatidylinositol-4-phosphate 4-phosphatase (C18:2,C16:0) | H2O + 1-Phosphatidyl-1D-myo-inositol 4-phosphate (homo sapiens, C18:2, C16:0) → Phosphatidylinositol (homo sapiens, C18:2, C16:0) + Phosphate | cytosol | - | - | -
Phosphatidylinositol phospholipase C (C18:2,C16:0) | H2O + Phosphatidylinositol (homo sapiens, C18:2, C16:0) → Diacylglycerol (homo sapiens, C18:2, C16:0) + H+ + 1D-myo-Inositol 1-phosphate | cytosol | - | Plcb3_AT1 | -
Phosphatidylinositol-4,5-bisphosphate 5-phosphatase (C18:2, C18:1) | H2O + Phosphatidylinositol 4,5-bisphosphate (homo sapiens, C18:2, C18:1) → 1-Phosphatidyl-1D-myo-inositol 4-phosphate (homo sapiens, C18:2, C18:1) + Phosphate | cytosol | - | Synj1_AT2 or Synj1_AT1 | -
Phosphatidylinositol 4-phosphate phospholipase C (C18:2,C18:1) | H2O + 1-Phosphatidyl-1D-myo-inositol 4-phosphate (homo sapiens, C18:2, C18:1) → Diacylglycerol (homo sapiens, C18:2, C18:1) + H+ + Mi14p c | cytosol | - | Plcb3_AT1 | -
Phosphatidylinositol-4-phosphate 4-phosphatase (C18:2,C18:1) | H2O + 1-Phosphatidyl-1D-myo-inositol 4-phosphate (homo sapiens, C18:2, C18:1) → Phosphatidylinositol (homo sapiens, C18:2, C18:1) + Phosphate | cytosol | - | - | -
Phosphatidylinositol phospholipase C (C18:2,C18:1) | H2O + Phosphatidylinositol (homo sapiens, C18:2, C18:1) → Diacylglycerol (homo sapiens, C18:2, C18:1) + H+ + 1D-myo-Inositol 1-phosphate | cytosol | - | Plcb3_AT1 | -
PI45PLC 16 0 16 0 | H2O + Pail45p hs 16 0 16 0 → Dag hs 16 0 16 0 + H+ + 1D myo Inositol 1 4 5 trisphosphate C6H9O15P3 | cytosol | - | Plcb3_AT1 | -
Inositol-1,4,5-trisphosphate 3-kinase | ATP + 1D myo Inositol 1 4 5 trisphosphate C6H9O15P3 → ADP + H+ + 1D myo Inositol 1 3 4 5 tetrakisphosphate C6H8O18P4 | cytosol | - | Itpka_AT1 or Itpkb_AT1 or Itpkc_AT1 | -
D-myo-Inositol 1,3,4,5-tetrakisphosphate 5-phosphohydrolase | H2O + 1D myo Inositol 1 3 4 5 tetrakisphosphate C6H8O18P4 → Mi134p c + Phosphate | cytosol | - | Synj1_AT1 or Inpp5d_AT1 or Synj1_AT2 | -
D-myo-Inositol-1,4,5-trisphosphate 5-phosphohydrolase | H2O + 1D myo Inositol 1 4 5 trisphosphate C6H9O15P3 → Mi14p c + Phosphate | cytosol | - | Synj1_AT1 or Inpp5d_AT1 or Synj1_AT2 | -
PI45PLC 16 0 18 1 | H2O + Pail45p hs 16 0 18 1 → Diacylglycerol (homo sapiens, C16:0, C18:1) cytosol + H+ + 1D myo Inositol 1 4 5 trisphosphate C6H9O15P3 | cytosol | - | Plcb3_AT1 | -
PI45PLC 16 0 18 2 | H2O + Pail45p hs 16 0 18 2 → Dag hs 16 0 18 2 + H+ + 1D myo Inositol 1 4 5 trisphosphate C6H9O15P3 | cytosol | - | Plcb3_AT1 | -
PI45PLC 18 1 18 1 | H2O + Pail45p hs 18 1 18 1 → Dag hs 18 1 18 1 + H+ + 1D myo Inositol 1 4 5 trisphosphate C6H9O15P3 | cytosol | - | Plcb3_AT1 | -
PI45PLC 18 1 18 2 | H2O + Pail45p hs 18 1 18 2 → Dag hs 18 1 18 2 + H+ + 1D myo Inositol 1 4 5 trisphosphate C6H9O15P3 | cytosol | - | Plcb3_AT1 | -
Phosphatidylinositol 4,5-bisphosphate phospholipase C (C18:2, C16:0) | H2O + Phosphatidylinositol 4,5-bisphosphate (homo sapiens, C18:2, C16:0) → Diacylglycerol (homo sapiens, C18:2, C16:0) + H+ + 1D myo Inositol 1 4 5 trisphosphate C6H9O15P3 | cytosol | - | Plcb3_AT1 | -
Phosphatidylinositol 4,5-bisphosphate phospholipase C (C18:2, C18:1) | H2O + Phosphatidylinositol 4,5-bisphosphate (homo sapiens, C18:2, C18:1) → Diacylglycerol (homo sapiens, C18:2, C18:1) + H+ + 1D myo Inositol 1 4 5 trisphosphate C6H9O15P3 | cytosol | - | Plcb3_AT1 | -

Genes: Synj1_AT1, Inpp5d_AT1, Synj1_AT2, Itpka_AT1, Itpkb_AT1, Itpkc_AT1, Impa1_AT1, Isyna1_AT1, Plcb3_AT1

Subsystem: Inositol Phosphate Metabolism